Glutamate metabolism in Alcaligenes faecalis subsp faecalis NCIB 8687
Subsystem of AGORA2 Alcaligenes faecalis subsp faecalis NCIB 8687, a genome-scale metabolic model of Alcaligenes faecalis subsp faecalis NCIB 8687, version 2.01. It holds 12 reactions and 19 genes.

reaction | equation | compartment | EC | gene rule | PMID
1-pyrroline-5-carboxylate dehydrogenase | 1-Pyrroline-5-carboxylate + 2 Water + Nicotinamide adenine dinucleotide => L-glutamate + proton + Nicotinamide adenine dinucleotide - reduced | cytosol | 1.5.1.12 | g.24921.CDS.1545 | -
L-Alanine Transaminase | 2-Oxoglutarate + L-alanine <=> L-glutamate + Pyruvate | cytosol | 2.6.1.2 | - | -
Glutamine Synthetase | ATP + L-glutamate + Ammonium => ADP + L-glutamine + proton + hydrogenphosphate | cytosol | 6.3.1.2 | 1156918.4.525_18.peg | -
L-Glutamate:NADP+ oxidoreductase (transaminating) | 2 L-glutamate + Nicotinamide adenine dinucleotide phosphate <=> 2-Oxoglutarate + L-glutamine + proton + Nicotinamide adenine dinucleotide phosphate - reduced | cytosol | 1.4.1.13 | (g.24921.CDS.2809) and (g.24921.CDS.2384 or g.24921.CDS.2227) | -
D-alanine transaminase | 2-Oxoglutarate + D-alanine <=> D-Glutamate + Pyruvate | cytosol | 2.6.1.21 | g.24921.CDS.3271 | -
glutamate racemase | D-Glutamate <=> L-glutamate | cytosol | 5.1.1.3 | 1156918.4.2173.peg | -
Glutamate Decarboxylase | L-glutamate + proton => 4-Aminobutanoate + Carbon dioxide | cytosol | 4.1.1.15 | ((g.24921.CDS.2970)) or ((g.24921.CDS.892 or g.24921.CDS.897 or g.24921.CDS.2074)) | -
glutamate dehydrogenase (NAD) | L-glutamate + Water + Nicotinamide adenine dinucleotide => 2-Oxoglutarate + proton + Nicotinamide adenine dinucleotide - reduced + Ammonium | cytosol | 1.4.1.4 | 1156918.4.3043.peg | -
glutamate dehydrogenase (NADP) | L-glutamate + Water + Nicotinamide adenine dinucleotide phosphate <=> 2-Oxoglutarate + proton + Nicotinamide adenine dinucleotide phosphate - reduced + Ammonium | cytosol | 1.4.1.4 | 1156918.4.3043.peg or 1156918.4.91_8.peg | -
glutamate synthase (NADH2) | 2-Oxoglutarate + L-glutamine + proton + Nicotinamide adenine dinucleotide - reduced => 2 L-glutamate + Nicotinamide adenine dinucleotide | cytosol | 1.4.1.13 | 1156918.4.2785_1.peg or 1156918.4.2786_2.peg or 1156918.4.2787_2.peg | -
glutamate synthase (NADPH) | 2-Oxoglutarate + L-glutamine + proton + Nicotinamide adenine dinucleotide phosphate - reduced => 2 L-glutamate + Nicotinamide adenine dinucleotide phosphate | cytosol | 1.4.1.13 | 1156918.4.peg.2785 or 1156918.4.peg.2786 or 1156918.4.peg.2787 | -
1-pyrroline-5-carboxylate dehydrogenase | L-Glutamate 5-semialdehyde + Water + Nicotinamide adenine dinucleotide => L-glutamate + 2 proton + Nicotinamide adenine dinucleotide - reduced | cytosol | 1.5.1.12 | g.24921.CDS.1545 | -

Genes: g.24921.CDS.3271, 1156918.4.525_18.peg, g.24921.CDS.2970, g.24921.CDS.892, g.24921.CDS.897, g.24921.CDS.2074, 1156918.4.3043.peg, 1156918.4.91_8.peg, g.24921.CDS.2809, g.24921.CDS.2384, g.24921.CDS.2227, 1156918.4.2173.peg, 1156918.4.2785_1.peg, 1156918.4.2786_2.peg, 1156918.4.2787_2.peg, 1156918.4.peg.2785, 1156918.4.peg.2786, 1156918.4.peg.2787, g.24921.CDS.1545